One subsystem of Andres (Talon-Jost/SynCom), a genome-scale metabolic model of an organism or community that the file does not name: 9 reactions and 4 genes.

- ATP + L-Glutamate <-> ADP + L-Glutamyl 5-phosphate in the cytosol. ATP:L-glutamate 5-phosphotransferase (EC 2.7.2.11), encoded by gnl_DSMZ_unitig_0_quiver_consensus_6078762_6077647. KEGG R00239; MetaNetX MNXR100277.
- H+ + NADPH + L-Glutamyl 5-phosphate -> Phosphate + NADP + L-Glutamate5-semialdehyde in the cytosol. L-glutamate-5-semialdehyde:NADP+ 5-oxidoreductase (phosphorylating) (EC 1.2.1.41), encoded by gnl_DSMZ_unitig_0_quiver_consensus_6220173_6218920. KEGG R03313; MetaNetX MNXR99896.
- L-Glutamate5-semialdehyde -> H2O + H+ + 1-Pyrroline-5-carboxylate in the cytosol. L-glutamate 5-semialdehyde dehydratase (spontaneous), no gene assigned. KEGG R03314; MetaNetX MNXR99897.
- 2 H+ + NADH + 1-Pyrroline-5-carboxylate -> NAD + L-Proline in the cytosol. L-Proline:NAD+ 5-oxidoreductase (EC 1.5.1.2), encoded by gnl_DSMZ_unitig_0_quiver_consensus_6607469_6608284. KEGG R01248; MetaNetX MNXR102303.
- L-Proline + Ubiquinone-8 -> H+ + 1-Pyrroline-5-carboxylate + Ubiquinol-8 in the cytosol. proline oxidase (EC 1.5.5.2), encoded by gnl_DSMZ_unitig_0_quiver_consensus_582488_578565 or gnl_DSMZ_unitig_0_quiver_consensus_6607469_6608284.
- 2 H+ + NADPH + 1-Pyrroline-5-carboxylate -> NADP + L-Proline in the cytosol. L-Proline:NADP+ 5-oxidoreductase (EC 1.5.1.2), encoded by gnl_DSMZ_unitig_0_quiver_consensus_6607469_6608284. KEGG R01251; MetaNetX MNXR102302.
- NAD + trans-4-Hydroxy-L-proline -> 2 H+ + NADH + 3-Hydroxy-L-1-pyrroline-5-carboxylate in the cytosol. trans-4-Hydroxy-L-proline:NAD+ 5-oxidoreductase (EC 1.5.1.2), encoded by gnl_DSMZ_unitig_0_quiver_consensus_6607469_6608284. KEGG R03291; MetaNetX MNXR100698.
- NADP + trans-4-Hydroxy-L-proline -> 2 H+ + NADPH + 3-Hydroxy-L-1-pyrroline-5-carboxylate in the cytosol. trans-4-Hydroxy-L-proline:NADP+ 5-oxidoreductase (EC 1.5.1.2), encoded by gnl_DSMZ_unitig_0_quiver_consensus_6607469_6608284. KEGG R03293; MetaNetX MNXR100699.
- NADPH + L-Glutamyl 1-phosphate -> Phosphate + NADP + L-Glutamate1-semialdehyde in the cytosol. (S)-4-Amino-5-oxopentanoate:NADP+ 5-oxidoreductase (EC 1.2.1.41), encoded by gnl_DSMZ_unitig_0_quiver_consensus_6220173_6218920.

Subsystem: L-proline biosynthesis I